Phenylpropanoid biosynthesis in Escherichia coli O104 H4 str 09 7901
Subsystem of AGORA2 Escherichia coli O104 H4 str 09 7901, a genome-scale metabolic model of Escherichia coli O104 H4 str 09 7901, version 2.01. It holds 4 reactions and 2 genes.

1. Coniferyl aldehyde:NADP oxidoreductase
   Coniferaldehyde + Water + Nicotinamide adenine dinucleotide phosphate ⇌ Ferulate + 2 proton + Nicotinamide adenine dinucleotide phosphate - reduced  (cytosol)
   Genes: WP_000173200.1 or EUEG_RS16280

2. Coniferyl aldehyde:NAD oxidoreductase
   Coniferaldehyde + Water + Nicotinamide adenine dinucleotide ⇌ Ferulate + 2 proton + Nicotinamide adenine dinucleotide - reduced  (cytosol)
   Genes: EUEG_RS16280 or WP_000173200.1

3. sinapoyl aldehyde:NADP oxidoreductase
   Water + Nicotinamide adenine dinucleotide phosphate + Sinapaldehyde ⇌ 2 proton + Nicotinamide adenine dinucleotide phosphate - reduced + Sinapate  (cytosol)
   Genes: EUEG_RS16280 or WP_000173200.1

4. sinapoyl aldehyde:NAD oxidoreductase
   Water + Nicotinamide adenine dinucleotide + Sinapaldehyde ⇌ 2 proton + Nicotinamide adenine dinucleotide - reduced + Sinapate  (cytosol)
   Genes: WP_000173200.1 or EUEG_RS16280